3-hydroxypropanoate cycle in Pyramidobacter piscolens W5455
Subsystem of Generated by homology with MetaCyc database (JunGeng/Microbiota-D3), a genome-scale metabolic model of Pyramidobacter piscolens W5455. It holds 3 reactions and 4 genes.

1. propionyl-CoA carboxylase;propionyl CoA carboxylase (PROPIONYL-COA-CARBOXY-RXN), EC 6.4.1.3
   ATP + hydrogencarbonate + propanoyl-CoA <=> ADP + (S)-methylmalonyl-CoA + H+ + phosphate  (system)
   Genes: WP_009164850.1

2. methylmalonyl-CoA epimerase;DL-methylmalonyl-CoA racemase;methylmalonyl CoA epimerase (METHYLMALONYL-COA-EPIM-RXN), EC 5.1.99.1
   (R)-methylmalonyl-CoA <=> (S)-methylmalonyl-CoA  (system)
   Genes: WP_040551190.1

3. methylmalonyl-CoA mutase (METHYLMALONYL-COA-MUT-RXN), EC 5.4.99.2
   (R)-methylmalonyl-CoA <=> succinyl-CoA  (system)
   Genes: WP_009163649.1 or WP_009163650.1